One subsystem of Roseburia_intestinalis_L1_82_kbase_refined (hzauzqy/Exogenous-Nutrients), a genome-scale metabolic model of Roseburia intestinalis: 8 reactions and 7 genes.

- LL-2,6-Diaminoheptanedioate + 2-Oxoglutarate <-> L-glutamate + H2O + H+ + 2,3,4,5-Tetrahydrodipicolinate in the cytosol. L,L-diaminopimelate aminotransferase, encoded by Roseburia_intestinalis_L1-82.fna_assembly.RAST.CDS.3215.
- NAD+ + 2,3,4,5-Tetrahydrodipicolinate <-> 2,3-Dihydrodipicolinate + H+ + NADH in the cytosol. 2,3,4,5-Tetrahydrodipicolinate:NAD+ oxidoreductase, encoded by Roseburia_intestinalis_L1-82.fna_assembly.RAST.CDS.3036.
- 2,3-Dihydrodipicolinate + H+ + NADPH -> NADP+ + 2,3,4,5-Tetrahydrodipicolinate in the cytosol. dihydrodipicolinate reductase (NADPH) (EC 1.3.1.26), encoded by Roseburia_intestinalis_L1-82.fna_assembly.RAST.CDS.3036.
- LL-2,6-Diaminoheptanedioate <-> meso-2,6-Diaminoheptanedioate in the cytosol. diaminopimelate epimerase (EC 5.1.1.7), encoded by Roseburia_intestinalis_L1-82.fna_assembly.RAST.CDS.1763 or Roseburia_intestinalis_L1-82.fna_assembly.RAST.CDS.2823.
- meso-2,6-Diaminoheptanedioate + H+ -> CO2 + L-lysine in the cytosol. diaminopimelate decarboxylase (EC 4.1.1.20), encoded by Roseburia_intestinalis_L1-82.fna_assembly.RAST.CDS.941.
- H+ + L-lysine -> 1,5-Diaminopentane + CO2 in the cytosol. lysine decarboxylase (EC 4.1.1.18), encoded by Roseburia_intestinalis_L1-82.fna_assembly.RAST.CDS.4225.
- L-Aspartate 4-semialdehyde + Pyruvate -> 2,3-Dihydrodipicolinate + 2 H2O + H+ in the cytosol. dihydrodipicolinate synthase, encoded by Roseburia_intestinalis_L1-82.fna_assembly.RAST.CDS.3037.
- L-2-Amino-6-oxopimelate -> H2O + H+ + 2,3,4,5-Tetrahydrodipicolinate in the cytosol. L-2-Amino-6-oxopimelate conversion to 2,3,4,5-Tetrahydrodipicolinate (spontaneous), no gene assigned.

Subsystem: Lysine metabolism